One subsystem of Lactobacillus fermentum IFO 3956 (Tjmoutinho/Lactobacillus), a genome-scale metabolic model of Limosilactobacillus fermentum IFO 3956: 7 reactions and 5 genes.
The model file names no subsystems; reactions are grouped by the subsystem or pathway that their identifiers have in BiGG, VMH, KEGG or MetaCyc, so a group may be only a fragment of its pathway.

1. UDP-N-acetylmuramoyl-L-alanyl-D-glutamate:L-lysine gamma-ligase (ADP-forming), EC 6.3.2.7
   ATP + L-Lysine + UDP-N-acetylmuramoyl-L-alanyl-D-glutamate <=> ADP + Phosphate + H+ + UDP-N-acetylmuramoyl-L-alanyl-D-glutamyl-L-lysine  (cytosol)
   Genes: 334390_._5_._peg_._1405

2. Undecaprenyl-diphosphate phosphohydrolase, EC 3.6.1.27
   H2O + Bactoprenyl diphosphate => Phosphate + 2 H+ + Undecaprenylphosphate  (cytosol)
   Genes: 334390_._5_._peg_._1683

3. UDPMurAc(oyl-L-Ala-D-gamma-Glu-L-Lys-D-Ala-D-Ala):undecaprenyl-phosphate phospho-N-acetylmuramoyl-pentapeptide-transferase, EC 2.7.8.13
   Undecaprenylphosphate + UDPMurAc(oyl-L-Ala-D-gamma-Glu-L-Lys-D-Ala-D-Ala) <=> UMP + MurAc(oyl-L-Ala-D-gamma-Glu-L-Lys-D-Ala-D-Ala)-diphospho- undecaprenol  (cytosol)
   Genes: 334390_._5_._peg_._618

4. UDP-N-acetylmuramoyl-L-alanyl-gamma-D-glutamyl-meso-2,6-diaminopimeloyl-D-alanyl-D-alanine:undecaprenyl-phosphate phospho-N-acetylmuramoyl-pentapeptide-transferase, EC 2.7.8.13
   Undecaprenylphosphate + UDP-N-acetylmuramoyl-L-alanyl-D-glutamyl-6-carboxy-L-lysyl-D-alanyl- D-alanine <=> UMP + Undecaprenyl-diphospho-N-acetylmuramoyl-L-alanyl-D-glutamyl-meso-2-6-diaminopimeloyl-D-alanyl-D-alanine  (cytosol)
   Genes: 334390_._5_._peg_._618

5. UDP-N-acetyl-D-glucosamine:undecaprenyl-diphospho-N-acetylmuramoyl-L-alanyl-gamma-D-glutamyl-meso-2,6-diaminopimeloyl-D-alanyl-D-alanine 4-beta-N-acetylglucosaminlytransferase, EC 2.4.1.227
   UDP-N-acetylglucosamine + Undecaprenyl-diphospho-N-acetylmuramoyl-L-alanyl-D-glutamyl-meso-2-6-diaminopimeloyl-D-alanyl-D-alanine <=> UDP + Undecaprenyl-diphospho-N-acetylmuramoyl--N-acetylglucosamine-L-ala-D-glu-meso-2-6-diaminopimeloyl-D-ala-D-ala  (cytosol)
   Genes: 334390_._5_._peg_._620

6. UDP-N-acetyl-D-glucosamine:N-acetyl-alpha-D-muramyl(oyl-L-Ala-gamma-D-Glu-L-Lys-D-Ala-D-Ala)-diphosphoundecaprenol 4-beta-N-acetylglucosaminlytransferase, EC 2.4.1.227
   UDP-N-acetylglucosamine + MurAc(oyl-L-Ala-D-gamma-Glu-L-Lys-D-Ala-D-Ala)-diphospho- undecaprenol <=> UDP + Undecaprenyl-diphospho-N-acetylmuramoyl-(N-acetylglucosamine)-L-alanyl-gamma-D-glutamyl-L-lysyl-D-alanyl-D-alanine  (cytosol)
   Genes: 334390_._5_._peg_._620

7. Undecaprenyl-diphospho-N-acetylmuramoyl-(N-acetylglucosamine)-L-alanyl-gamma-D-glutamyl-L-lysyl-D-alanyl-D-alanine:ammonia ligase (ADP-forming), EC 6.3.5.-
   ATP + NH3 + Undecaprenyl-diphospho-N-acetylmuramoyl-(N-acetylglucosamine)-L-alanyl-gamma-D-glutamyl-L-lysyl-D-alanyl-D-alanine => ADP + Phosphate + H+ + Undecaprenyl-diphospho-N-acetylmuramoyl-(N-acetylglucosamine)-L-alanyl-D-isoglutaminyl-L-lysyl-D-alanyl-D-alanine  (cytosol)
   Genes: 334390_._5_._peg_._1398

Genes: 334390_._5_._peg_._620, 334390_._5_._peg_._618, 334390_._5_._peg_._1405, 334390_._5_._peg_._1398, 334390_._5_._peg_._1683

Subsystem: Peptidoglycan biosynthesis